filtered-Reactions.tbl (DriesClose/Validation-PaRMMoSaHN): L-lysine biosynthesis VI
Organism: an organism or community that the file does not name
7 reactions and 7 genes.

reaction | equation | compartment | EC | gene rule | PMID
meso-2,6-diaminoheptanedioate carboxy-lyase (L-lysine-forming) | H+ + meso-2,6-Diaminopimelate → CO2 + L-Lysine | cytosol | 4.1.1.20 | EABAIN_06900 | -
ATP:L-aspartate 4-phosphotransferase | ATP + L-Aspartate ⇌ ADP + 4-Phospho-L-aspartate | cytosol | 2.7.2.4 | EABAIN_04025 | -
L-Aspartate-4-semialdehyde:NADP+ oxidoreductase (phosphorylating) | Phosphate + NADP + L-Aspartate4-semialdehyde ⇌ H+ + NADPH + 4-Phospho-L-aspartate | cytosol | 1.2.1.11 | EABAIN_08735 | -
L-Aspartate-4-semialdehyde hydro-lyase (adding pyruvate and cyclizing) | Pyruvate + L-Aspartate4-semialdehyde → H2O + H+ + (2S,4S)-4-Hydroxy-2,3,4,5-tetrahydrodipicolinate | cytosol | 4.3.3.7, 4.2.1.52 | EABAIN_08725 | -
2,3,4,5-Tetrahydrodipicolinate:NAD+ oxidoreductase | H+ + NADH + (2S,4S)-4-Hydroxy-2,3,4,5-tetrahydrodipicolinate → H2O + NAD + tetrahydrodipicolinate | cytosol | 1.17.1.8, 1.3.1.26 | EABAIN_08045 | -
2,3,4,5-Tetrahydrodipicolinate:NADP+ oxidoreductase | H+ + NADPH + (2S,4S)-4-Hydroxy-2,3,4,5-tetrahydrodipicolinate → H2O + NADP + tetrahydrodipicolinate | cytosol | 1.17.1.8, 1.3.1.26 | EABAIN_08045 | -
LL-2,6-diaminoheptanedioate:2-oxoglutarate aminotransferase | 2-Oxoglutarate + LL-2,6-Diaminopimelate → H2O + H+ + L-Glutamate + tetrahydrodipicolinate | cytosol | 2.6.1.83 | EABAIN_00200 or EABAIN_10010 | -